One subsystem of AGORA2 Bacillus cereus BAG5X12 1, a genome-scale metabolic model of Bacillus cereus BAG5X12 1, version 2.01: 4 reactions and 12 genes.

1. Retinol Dehydrogenase (All-Trans), EC 1.1.1.1, 1.1.1.105
   NAD+ + All-trans-Retinol <-> H+ + NADH + All-trans-Retinal  (cytosol)
   Genes: IEG_RS11385 or WP_000580475.1 or IEG_RS13525 or IEG_RS02950 or WP_000645261.1 or WP_001158670.1 or IEG_RS25800 or WP_000644550.1 or WP_000438842.1

2. Retinol Isomerase (11-Cis), EC 5.2.1.7
   All-trans-Retinol <-> 11-cis-retinol  (cytosol)
   Genes: WP_001231038.1

3. Long-Chain-Alcohol O-Fatty-Acyltransferase, EC 2.3.1.75, 2.3.1.76, 2.3.1.135
   Palmitoyl-CoA (n-C16:0CoA) + 11-cis-retinol <-> 11-Cis-Retinyl-Palmitate + CoA  (cytosol)
   Genes: WP_000067225.1 or IEG_RS25110

4. Acyl-CoA:retinol O-acyltransferase
   Acyl coenzyme A + All-trans-Retinol <-> Retinyl Ester + CoA + H+  (cytosol)
   Genes: WP_000067225.1 or IEG_RS25110

Genes: WP_000067225.1, IEG_RS25110, IEG_RS11385, WP_000580475.1, IEG_RS13525, IEG_RS02950, WP_000645261.1, WP_001158670.1, IEG_RS25800, WP_000644550.1, WP_000438842.1, WP_001231038.1

Subsystem: Vitamin A metabolism